Cardiolipin Biosynthesis CL(15:0/15:0/20:4(5Z,8Z,11Z,14Z)/20:4(8Z,11Z,14Z,17Z)) (SMP0097760, PW098783)

Organism: Drosophila melanogaster
Category: Metabolic

Summary
Cardiolipin (CL) is an important component of the inner mitochondrial membrane where it constitutes about 20% of the total lipid composition. It is essential for the optimal function of numerous enzymes that are involved in mitochondrial energy metabolism (Wikipedia). Cardiolipin biosynthesis occurs mainly in the mitochondria, but there also exists an alternative synthesis route for CDP-diacylglycerol that takes place in the endoplasmic reticulum. This second route may supplement this pathway. All membrane-localized enzymes are coloured dark green in the image. First, dihydroxyacetone phosphate (or glycerone phosphate) from glycolysis is used by the cytosolic enzyme glycerol-3-phosphate dehydrogenase [NAD(+)] to synthesize sn-glycerol 3-phosphate. Second, the mitochondrial outer membrane enzyme glycerol-3-phosphate acyltransferase esterifies an acyl-group to the sn-1 position of sn-glycerol 3-phosphate to form 1-acyl-sn-glycerol 3-phosphate (lysophosphatidic acid or LPA). Third, the enzyme 1-acyl-sn-glycerol-3-phosphate acyltransferase converts LPA into phosphatidic acid (PA or 1,2-diacyl-sn-glycerol 3-phosphate) by esterifying an acyl-group to the sn-2 position of the glycerol backbone. PA is then transferred to the inner mitochondrial membrane to continue cardiolipin synthesis. Fourth, magnesium-dependent phosphatidate cytidylyltransferase catalyzes the conversion of PA into CDP-diacylglycerol. Fifth, CDP-diacylglycerol--glycerol-3-phosphate 3-phosphatidyltransferase synthesizes phosphatidylglycerophosphate (PGP). Sixth, phosphatidylglycerophosphatase and protein-tyrosine phosphatase dephosphorylates PGP to form phosphatidylglycerol (PG). Last, cardiolipin synthase catalyzes the synthesis of cardiolipin by transferring a phosphatidyl group from a second CDP-diacylglycerol to PG. It requires a divalent metal cation cofactor.

Steps
1. NADH + Dihydroxyacetone phosphate + Hydrogen Ion => NAD + Glycerol 3-phosphate; catalyst: Glycerol-3-phosphate dehydrogenase [NAD(+)], cytoplasmic (Gpdh)
2. Pentadecanoyl-CoA + Glycerol 3-phosphate => Coenzyme A + LPA(15:0/0:0); catalyst: BcDNA.GH07066 (mino)
3. Pentadecanoyl-CoA + LPA(15:0/0:0) => Coenzyme A + PA(15:0/15:0); catalyst: 1-acyl-sn-glycerol-3-phosphate acyltransferase (Agpat1)
4. Transport: PA(15:0/15:0) [Mitochondrial Outer Membrane] => PA(15:0/15:0) [Mitochondrial Inner Membrane]
5. Cytidine triphosphate + PA(15:0/15:0) => CDP-DG(15:0/15:0) + Pyrophosphate; catalyst: Phosphatidate cytidylyltransferase (CdsA-RA); EC 2.7.7.41
6. CDP-DG(15:0/15:0) + Glycerol 3-phosphate => Cytidine monophosphate + PGP(15:0/15:0); catalyst: CDP-diacylglycerol--glycerol-3-phosphate 3-phosphatidyltransferase (PL D); EC 2.7.8.5
7. Water + PGP(15:0/15:0) => PG(15:0/15:0) + Phosphate; catalyst: Phosphatidylglycerophosphatase and protein-tyrosine phosphatase 1 (PTPMT1)
8. PG(15:0/15:0) + CDP-DG(20:4(5Z,8Z,11Z,14Z)/20:4(8Z,11Z,14Z,17Z)) => Cytidine monophosphate + CL(15:0/15:0/20:4(5Z,8Z,11Z,14Z)/20:4(8Z,11Z,14Z,17Z)); catalyst: Probable cardiolipin synthase (CMP-forming) (CLS)

Linked pathways
Glycolysis via Dihydroxyacetone phosphate

Proteins
Phosphatidate cytidylyltransferase (CdsA-RA, B6IDT4); BcDNA.GH07066 (mino, Q9Y137); 1-acyl-sn-glycerol-3-phosphate acyltransferase (Agpat1, Q9VYJ4); Glycerol-3-phosphate dehydrogenase [NAD(+)], cytoplasmic (Gpdh, Q9VML0); CDP-diacylglycerol--glycerol-3-phosphate 3-phosphatidyltransferase (PL D, Q9VE36); Phosphatidylglycerophosphatase and protein-tyrosine phosphatase 1 (PTPMT1, Q9VCI6); Probable cardiolipin synthase (CMP-forming) (CLS, Q9VBN4)

Metabolites
CDP-DG(15:0/15:0); CDP-DG(20:4(5Z,8Z,11Z,14Z)/20:4(8Z,11Z,14Z,17Z)); CL(15:0/15:0/20:4(5Z,8Z,11Z,14Z)/20:4(8Z,11Z,14Z,17Z)); Coenzyme A; Cytidine monophosphate; Cytidine triphosphate; Dihydroxyacetone phosphate; Glycerol 3-phosphate; Hydrogen Ion; LPA(15:0/0:0); NAD; NADH; PA(15:0/15:0); PG(15:0/15:0); PGP(15:0/15:0); Pentadecanoyl-CoA; Phosphate; Pyrophosphate; Water